One subsystem of SRR9275357.asm1 (Gibbons-Lab/2021_microbiome_course_data), a genome-scale metabolic model of an organism or community that the file does not name: 44 reactions and 37 genes.
The model file names no subsystems; reactions are grouped by the subsystem or pathway that their identifiers have in BiGG, VMH, KEGG or MetaCyc, so a group may be only a fragment of its pathway.

reaction | equation | compartment | EC | gene rule | PMID
Copper (Cu+2) ABC transporter (periplasm) | ATP [cytosol] + Copper [cytosol] + H2O [cytosol] → ADP [cytosol] + Copper [periplasm] + H+ [cytosol] + Phosphate [cytosol] | several | 3.6.3.4 | k141_31_72 or k141_59_3 | -
Iron (II) transport via ABC system (periplasm) | ATP [cytosol] + Fe2+ [periplasm] + H2O [cytosol] → ADP [cytosol] + Fe2+ [cytosol] + H+ [cytosol] + Phosphate [cytosol] | several | - | k141_1_64 or k141_71_16 | -
Iron (II) transport in via proton symport (periplasm) | Fe2+ [periplasm] + H+ [periplasm] → Fe2+ [cytosol] + H+ [cytosol] | several | - | k141_35_13 | -
Iron transport from ferric-dicitrate via ABC system (periplasm) | ATP [cytosol] + Fe(III)dicitrate [periplasm] + H2O [cytosol] → ADP [cytosol] + 2 Citrate [cytosol] + Iron (Fe3+) [cytosol] + H+ [cytosol] + Phosphate [cytosol] | several | - | k141_19_1 or k141_34_2 or k141_37_35 | -
Iron (III) transport via ABC system (periplasm to cytoplasm) | ATP [cytosol] + Iron (Fe3+) [periplasm] + H2O [cytosol] → ADP [cytosol] + Iron (Fe3+) [cytosol] + H+ [cytosol] + Phosphate [cytosol] | several | 3.6.3.30 | k141_70_92 | -
Fe-enterobactin transport via ABC system (periplasm) | ATP [cytosol] + Fe-enterobactin [periplasm] + H2O [cytosol] → ADP [cytosol] + Fe-enterobactin [cytosol] + H+ [cytosol] + Phosphate [cytosol] | several | 3.6.3.34 | - | -
Fe-enterobactin reduction (Fe(III)-unloading) | FADH2 + 2 Fe-enterobactin → 2 Enterochelin + FAD + 2 Fe2+ + 2 H+ | cytosol | - | - | -
Enterochelin transport (secretion periplasm) | Enterochelin [periplasm] + H+ [periplasm] → Enterochelin [extracellular space] + H+ [cytosol] | several | - | - | -
Hydrogen sulfide oxidation | Hydrogen sulfide + 2 O2 → 2 H+ + Sulfate | cytosol | - | none (spontaneous) | -
Mercury (Hg+2) ABC transporter (periplasm) | ATP [cytosol] + H2O [cytosol] + Mercury charged 2 [cytosol] → ADP [cytosol] + H+ [cytosol] + Mercury charged 2 [periplasm] + Phosphate [cytosol] | several | - | k141_59_3 | -
Potassium transport in via proton symport (periplasm) | H+ [periplasm] + Potassium [periplasm] → H+ [cytosol] + Potassium [cytosol] | several | - | k141_21_45 | -
Magnesium (Mg+2) ABC transporter (ubtake, periplasm) | ATP [cytosol] + H2O [cytosol] + Magnesium [periplasm] → ADP [cytosol] + H+ [cytosol] + Magnesium [cytosol] + Phosphate [cytosol] | several | 3.6.3.2 | k141_14_54 or k141_6_33 | -
Sodium proton antiporter (H:NA is 2) (periplasm) | 2 H+ [periplasm] + Sodium [cytosol] → 2 H+ [cytosol] + Sodium [periplasm] | several | - | k141_1_47 | -
Ammonia reversible transport (periplasm) | Ammonium [periplasm] ⇌ Ammonium [cytosol] | several | - | k141_31_98 (can also be spontaneous) | -
O2 transport via diffusion (periplasm) | O2 [periplasm] ⇌ O2 [cytosol] | several | - | none (spontaneous) | -
Phosphate reversible transport via symport (periplasm) | H+ [periplasm] + Phosphate [periplasm] → H+ [cytosol] + Phosphate [cytosol] | several | - | k141_57_11 | -
Phosphate transport via ABC system (uptake, periplasm) | ATP [cytosol] + H2O [cytosol] + Phosphate [periplasm] → ADP [cytosol] + H+ [cytosol] + 2 Phosphate [cytosol] | several | 3.6.3.27 | (k141_70_57 and k141_70_59) or (k141_70_57 and k141_70_58 and k141_70_59) or (k141_70_57 and k141_70_58 and k141_70_59 and k141_70_60) | -
Salmochelin S4 Fe III transport via ABC system periplasm | ATP [cytosol] + H2O [cytosol] + Salmochelin-S4-Fe-III [periplasm] → ADP [cytosol] + H+ [cytosol] + Phosphate [cytosol] + Salmochelin-S4-Fe-III [cytosol] | several | - | - | -
Salmochelin S4 Fe III reduction Fe III unloading | FADH2 + 2 Salmochelin-S4-Fe-III → FAD + 2 Fe2+ + 4 H+ + 2 Salmochelin-S4 | cytosol | - | - | -
Salmochelin S4 transport secretion periplasm | H+ [periplasm] + Salmochelin-S4 [periplasm] → H+ [cytosol] + Salmochelin-S4 [extracellular space] | several | - | - | -
Selenite transport via diffusion, cytosol | Selenite [extracellular space] ⇌ Selenite [cytosol] | several | - | - | -
Selenatenate transport via ABC system (periplasm) | ATP [cytosol] + H2O [cytosol] + Selenate [periplasm] → ADP [cytosol] + H+ [cytosol] + Phosphate [cytosol] + Selenate [cytosol] | several | - | k141_16_52 or k141_70_92 or k141_71_16 or (k141_25_14 and k141_70_92) | -
SELt | Selenate [extracellular space] ⇌ Selenate [cytosol] | several | - | - | -
Selenate transport via proton symport (periplasm) | 2 H+ [periplasm] + Selenate [periplasm] → 2 H+ [cytosol] + Selenate [cytosol] | several | - | k141_16_52 | -
Selenite ABC transporter (periplasm) | ATP [cytosol] + H2O [cytosol] + Selenite [periplasm] → ADP [cytosol] + H+ [cytosol] + Phosphate [cytosol] + Selenite [cytosol] | several | - | k141_16_52 | -
Selenite transport via proton symport (periplasm) | H+ [periplasm] + Selenite [periplasm] → H+ [cytosol] + Selenite [cytosol] | several | - | k141_16_52 | -
Sulfate transport via ABC system (periplasm) | ATP [cytosol] + H2O [cytosol] + Sulfate [periplasm] → ADP [cytosol] + H+ [cytosol] + Phosphate [cytosol] + Sulfate [cytosol] | several | 3.6.3.25 | k141_16_52 or k141_31_87 or k141_53_16 or k141_70_92 or (k141_25_14 and k141_70_92) | -
Thiosulfate transport via ABC system (periplasm) | ATP [cytosol] + H2O [cytosol] + Thiosulfate [periplasm] → ADP [cytosol] + H+ [cytosol] + Phosphate [cytosol] + Thiosulfate [cytosol] | several | 3.6.3.25 | k141_16_52 or k141_70_92 or (k141_25_14 and k141_70_92) | -
Cadmium (Cd+2) ABC transporter (periplasm) | ATP [cytosol] + Cadmium [cytosol] + H2O [cytosol] → ADP [cytosol] + Cadmium [periplasm] + H+ [cytosol] + Phosphate [cytosol] | several | 3.6.3.3, 3.6.3.46 | k141_31_72 or k141_59_3 | -
Cadmium (+2) transport in via permease (no H+) | Cadmium [periplasm] → Cadmium [cytosol] | several | - | - | -
Cadmium (Cd+2) transport out via proton antiport (periplasm) | Cadmium [cytosol] + H+ [periplasm] → Cadmium [periplasm] + H+ [cytosol] | several | - | k141_4_21 | -
Chloride transport out via proton antiport (2:1) (periplasm) | 2 Chloride [cytosol] + H+ [periplasm] → 2 Chloride [periplasm] + H+ [cytosol] | several | - | k141_1_42 or k141_63_77 | -
Chloride ion transport in via diffusion (periplasm) | Chloride [periplasm] → Chloride [cytosol] | several | - | k141_63_77 | -
Cobalt (Co+2) ABC transporter (periplasm) | ATP [cytosol] + Co2+ [cytosol] + H2O [cytosol] → ADP [cytosol] + Co2+ [periplasm] + H+ [cytosol] + Phosphate [cytosol] | several | - | k141_59_3 or (k141_36_3 and k141_70_43) | -
Cobalt II transport via ABC system periplasm I | ATP [cytosol] + Co2+ [periplasm] + H2O [cytosol] → ADP [cytosol] + Co2+ [cytosol] + H+ [cytosol] + Phosphate [cytosol] | several | - | k141_51_15 or k141_71_90 or (k141_36_3 and k141_70_43) | -
Cobalt (Co+2) transport out via proton antiport (periplasm) | Co2+ [cytosol] + H+ [periplasm] → Co2+ [periplasm] + H+ [cytosol] | several | - | k141_4_21 | -
Manganese (Mn+2) transport out via proton antiport (periplasm) | H+ [periplasm] + Manganese [cytosol] → H+ [cytosol] + Manganese [periplasm] | several | - | k141_4_21 | -
Manganese Mn2 transport via ABC system periplasm | ATP [cytosol] + H2O [cytosol] + Manganese [periplasm] → ADP [cytosol] + H+ [cytosol] + Manganese [cytosol] + Phosphate [cytosol] | several | 3.6.3.35 | k141_70_43 or k141_71_16 or (k141_71_16 and k141_71_17) | -
Nickle (Ni+2) ABC transporter (periplasm) | ATP [cytosol] + H2O [cytosol] + Nickel [cytosol] → ADP [cytosol] + H+ [cytosol] + Nickel [periplasm] + Phosphate [cytosol] | several | 3.6.3.24 | k141_20_3 or k141_59_3 | -
Nickel transport via ABC system (uptake, periplasm) | ATP [cytosol] + H2O [cytosol] + Nickel [periplasm] → ADP [cytosol] + H+ [cytosol] + Nickel [cytosol] + Phosphate [cytosol] | several | 3.6.3.24 | k141_36_3 or k141_6_33 or k141_6_42 or (k141_36_3 and k141_70_43) or (k141_6_40 and k141_6_41) or (k141_20_3 and k141_6_40 and k141_6_41) or (k141_20_5 and k141_57_31 and k141_6_40) or (k141_57_31 and k141_6_40 and k141_6_41) | -
Nickle (Ni+2) transport out via proton antiport (periplasm) | H+ [periplasm] + Nickel [cytosol] → H+ [cytosol] + Nickel [periplasm] | several | - | k141_4_21 | -
Zinc (Zn+2) ABC transporter, efflux (periplasm) | ATP [cytosol] + H2O [cytosol] + Zinc [cytosol] → ADP [cytosol] + H+ [cytosol] + Phosphate [cytosol] + Zinc [periplasm] | several | 3.6.3.5 | k141_31_72 or k141_59_3 | -
Zinc (Zn+2) transport via ABC system (periplasm) | ATP [cytosol] + H2O [cytosol] + Zinc [periplasm] → ADP [cytosol] + H+ [cytosol] + Phosphate [cytosol] + Zinc [cytosol] | several | 3.6.3.5 | k141_19_1 or k141_34_2 or k141_37_35 or k141_71_16 or (k141_71_16 and k141_71_17) | -
Zinc (Zn+2) transport out via proton antiport (periplasm) | H+ [periplasm] + Zinc [cytosol] → H+ [cytosol] + Zinc [periplasm] | several | - | k141_4_21 | -

Genes: k141_31_72, k141_59_3, k141_4_21, k141_1_42, k141_63_77, k141_36_3, k141_70_43, k141_51_15, k141_71_90, k141_1_64, k141_71_16, k141_35_13, k141_19_1, k141_34_2, k141_37_35, k141_70_92, k141_21_45, k141_14_54, k141_6_33, k141_71_17, k141_1_47, k141_31_98, k141_20_3, k141_6_42, k141_6_40, k141_6_41, k141_20_5, k141_57_31, k141_57_11, k141_70_57, k141_70_59, k141_70_58, k141_70_60, k141_16_52, k141_25_14, k141_31_87, k141_53_16

Subsystem: Inorganic Ion Transport and Metabolism